Vitamin E metabolism in Homo sapiens
Subsystem of HOP62 (SysBioChalmers/EnzymeConstrained_humanModels), a genome-scale metabolic model of Homo sapiens. It holds 38 reactions and 31 genes.

1. HMR_6426, EC 1.14.13.30
   alpha-tocotrienol + H+ + NADPH + O2 → 13-hydroxy-alpha-tocotrienol + H2O + NADP+  (cytosol)
   Genes: CYP4F11
   Evidence: PMID 11997390, 10191290, 12368403

2. HMR_6428, EC 1.14.13.30
   13-hydroxy-alpha-tocotrienol + H+ + 2 NADPH + 2 O2 → 13-carboxy-alpha-tocotrienol + 3 H2O + 2 NADP+  (cytosol)
   Genes: CYP4F11
   Evidence: PMID 10191290, 11997390, 12368403

3. HMR_6427, EC 1.14.13.30
   alpha-tocotrienol + H+ + NADPH + O2 → 13-hydroxy-alpha-tocotrienol + H2O + NADP+  (endoplasmic reticulum)
   Genes: CYP4F11
   Evidence: PMID 11997390, 10191290, 12368403

4. HMR_6429, EC 1.14.13.30
   13-hydroxy-alpha-tocotrienol + H+ + 2 NADPH + 2 O2 → 13-carboxy-alpha-tocotrienol + 3 H2O + 2 NADP+  (endoplasmic reticulum)
   Genes: CYP4F11
   Evidence: PMID 10191290, 11997390, 12368403

5. HMR_6432, EC 1.1.1.35, 1.3.3.6, 2.3.1.154, 2.3.1.16, 3.1.2.2, 4.2.1.17, 5.1.99.4, 6.2.1.-
   13-carboxy-alpha-tocotrienol + ATP + CoA + 2 H2O + NAD+ → 11-carboxy-alpha-tocotrienol + AMP + 2 H+ + NADH + PPi + propanoyl-CoA  (mitochondria)
   Genes: ACAA1 or HSD17B10 or HADHA or ACOX3 or ACOT7 or ACOT8 or ACOT2 or ECHS1 or SLC27A1 or HSD17B4 or HADHB or HADH or SLC27A2 or SLC27A3 or AASDH or ACOX1 or ACSF2 or SLC27A4 or ACAA2 or ACSF3 or ACOT4 or ACOT1 or AMACR

6. HMR_6433, EC 1.1.1.35, 1.3.1.34, 1.3.3.6, 2.3.1.16, 3.1.2.2, 3.1.2.27, 4.2.1.17, 5.1.99.4, 5.3.3.8, 6.2.1.-
   11-carboxy-alpha-tocotrienol + ATP + CoA + 2 H2O + NAD+ + O2 → 9-carboxy-alpha-tocotrienol + acetyl-CoA + AMP + 2 H+ + H2O2 + NADH + PPi  (mitochondria)
   Genes: ACAA1 or HSD17B10 or HADHA or ACOX3 or ACOT7 or ACOT8 or DECR1 or ACOT2 or ECHS1 or SLC27A1 or HSD17B4 or HADHB or HADH or SLC27A2 or SLC27A3 or AASDH or ACOX1 or ACSF2 or SLC27A4 or ACAA2 or ECI1 or ACSF3 or ACOT4 or ACOT1 or ECI2 or AMACR or DECR2

7. HMR_6434
   9-carboxy-alpha-tocotrienol + ATP + CoA + 2 H2O + NAD+ → 7-carboxy-alpha-tocotrienol + AMP + 2 H+ + NADH + PPi + propanoyl-CoA  (mitochondria)

8. HMR_6435, EC 1.1.1.35, 1.3.1.34, 1.3.3.6, 2.3.1.16, 3.1.2.2, 3.1.2.27, 4.2.1.17, 5.1.99.4, 5.3.3.8, 6.2.1.-
   7-carboxy-alpha-tocotrienol + ATP + CoA + 2 H2O + O2 → 5-carboxy-alpha-chromanol + acetyl-CoA + AMP + H+ + H2O2 + PPi  (mitochondria)
   Genes: ACAA1 or HSD17B10 or HADHA or ACOX3 or ACOT7 or ACOT8 or DECR1 or ACOT2 or ECHS1 or SLC27A1 or HSD17B4 or HADHB or HADH or SLC27A2 or SLC27A3 or AASDH or ACOX1 or ACSF2 or SLC27A4 or ACAA2 or ECI1 or ACSF3 or ACOT4 or ACOT1 or ECI2 or AMACR or DECR2

9. HMR_6436, EC 1.1.1.35, 1.3.3.6, 2.3.1.154, 2.3.1.16, 3.1.2.2, 4.2.1.17, 5.1.99.4, 6.2.1.-
   5-carboxy-alpha-chromanol + ATP + CoA + 2 H2O + NAD+ + O2 → 3-carboxy-alpha-chromanol + AMP + 2 H+ + H2O2 + NADH + PPi + propanoyl-CoA  (mitochondria)
   Genes: ACAA1 or HSD17B10 or HADHA or ACOX3 or ACOT7 or ACOT8 or ACOT2 or ECHS1 or SLC27A1 or HSD17B4 or HADHB or HADH or SLC27A2 or SLC27A3 or AASDH or ACOX1 or ACSF2 or SLC27A4 or ACAA2 or ACSF3 or ACOT4 or ACOT1 or AMACR

10. HMR_6441, EC 1.14.13.30
   gamma-tocotrienol + H+ + NADPH + O2 → 13-hydroxy-gamma-tocotrienol + H2O + NADP+  (cytosol)
   Genes: CYP4F11
   Evidence: PMID 11997390, 10191290, 12368403

11. HMR_6443, EC 1.14.13.30
   13-hydroxy-gamma-tocotrienol + H+ + 2 NADPH + 2 O2 → 13-carboxy-gamma-tocotrienol + 3 H2O + 2 NADP+  (cytosol)
   Genes: CYP4F11
   Evidence: PMID 11997390, 10191290, 12368403

12. HMR_6442, EC 1.14.13.30
   gamma-tocotrienol + H+ + NADPH + O2 → 13-hydroxy-gamma-tocotrienol + H2O + NADP+  (endoplasmic reticulum)
   Genes: CYP4F11
   Evidence: PMID 11997390, 10191290, 12368403

13. HMR_6444, EC 1.14.13.30
   13-hydroxy-gamma-tocotrienol + H+ + 2 NADPH + 2 O2 → 13-carboxy-gamma-tocotrienol + 3 H2O + 2 NADP+  (endoplasmic reticulum)
   Genes: CYP4F11
   Evidence: PMID 11997390, 10191290, 12368403

14. HMR_6447
   13-carboxy-gamma-tocotrienol + ATP + CoA + 2 H2O + NAD+ → 11-carboxy-gamma-tocotrienol + AMP + 2 H+ + NADH + PPi + propanoyl-CoA  (mitochondria)

15. HMR_6448, EC 1.1.1.35, 1.3.1.34, 1.3.3.6, 2.3.1.16, 3.1.2.2, 3.1.2.27, 4.2.1.17, 5.1.99.4, 5.3.3.8, 6.2.1.-
   11-carboxy-gamma-tocotrienol + ATP + CoA + 2 H2O + NAD+ + O2 → 9-carboxy-gamma-tocotrienol + acetyl-CoA + AMP + 2 H+ + H2O2 + NADH + PPi  (mitochondria)
   Genes: ACAA1 or HSD17B10 or HADHA or ACOX3 or ACOT7 or ACOT8 or DECR1 or ACOT2 or ECHS1 or SLC27A1 or HSD17B4 or HADHB or HADH or SLC27A2 or SLC27A3 or AASDH or ACOX1 or ACSF2 or SLC27A4 or ACAA2 or ECI1 or ACSF3 or ACOT4 or ACOT1 or ECI2 or AMACR or DECR2

16. HMR_6450, EC 1.1.1.35, 1.3.3.6, 2.3.1.154, 2.3.1.16, 3.1.2.2, 4.2.1.17, 5.1.99.4, 6.2.1.-
   9-carboxy-gamma-tocotrienol + ATP + CoA + 2 H2O + NAD+ → 7-carboxy-gamma-tocotrienol + AMP + 2 H+ + NADH + PPi + propanoyl-CoA  (mitochondria)
   Genes: ACAA1 or HSD17B10 or HADHA or ACOX3 or ACOT7 or ACOT8 or ACOT2 or ECHS1 or SLC27A1 or HSD17B4 or HADHB or HADH or SLC27A2 or SLC27A3 or AASDH or ACOX1 or ACSF2 or SLC27A4 or ACAA2 or ACSF3 or ACOT4 or ACOT1 or AMACR

17. HMR_6451, EC 1.1.1.35, 1.3.1.34, 1.3.3.6, 2.3.1.16, 3.1.2.2, 3.1.2.27, 4.2.1.17, 5.1.99.4, 5.3.3.8, 6.2.1.-
   7-carboxy-gamma-tocotrienol + ATP + CoA + 2 H2O + O2 → 5-carboxy-gamma-chromanol + acetyl-CoA + AMP + H+ + H2O2 + PPi  (mitochondria)
   Genes: ACAA1 or HSD17B10 or HADHA or ACOX3 or ACOT7 or ACOT8 or DECR1 or ACOT2 or ECHS1 or SLC27A1 or HSD17B4 or HADHB or HADH or SLC27A2 or SLC27A3 or AASDH or ACOX1 or ACSF2 or SLC27A4 or ACAA2 or ECI1 or ACSF3 or ACOT4 or ACOT1 or ECI2 or AMACR or DECR2

18. HMR_6453, EC 1.1.1.35, 1.3.3.6, 2.3.1.154, 2.3.1.16, 3.1.2.2, 4.2.1.17, 5.1.99.4, 6.2.1.-
   5-carboxy-gamma-chromanol + ATP + CoA + 2 H2O + NAD+ + O2 → AMP + gamma-carboxyethyl-hydroxychroman + 2 H+ + H2O2 + NADH + PPi + propanoyl-CoA  (mitochondria)
   Genes: ACAA1 or HSD17B10 or HADHA or ACOX3 or ACOT7 or ACOT8 or ACOT2 or ECHS1 or SLC27A1 or HSD17B4 or HADHB or HADH or SLC27A2 or SLC27A3 or AASDH or ACOX1 or ACSF2 or SLC27A4 or ACAA2 or ACSF3 or ACOT4 or ACOT1 or AMACR

19. HMR_6464, EC 1.14.13.30
   gamma-tocopherol + H+ + NADPH + O2 → 13-hydroxy-gamma-tocopherol + H2O + NADP+  (cytosol)
   Genes: CYP4F11
   Evidence: PMID 11997390

20. HMR_6466, EC 1.14.13.30
   13-hydroxy-gamma-tocopherol + H+ + 2 NADPH + 2 O2 → 13-carboxy-gamma-tocopherol + 3 H2O + 2 NADP+  (cytosol)
   Genes: CYP4F11
   Evidence: PMID 11997390

21. HMR_6465, EC 1.14.13.30
   gamma-tocopherol + H+ + NADPH + O2 → 13-hydroxy-gamma-tocopherol + H2O + NADP+  (endoplasmic reticulum)
   Genes: CYP4F11
   Evidence: PMID 11997390

22. HMR_6467, EC 1.14.13.30
   13-hydroxy-gamma-tocopherol + H+ + 2 NADPH + 2 O2 → 13-carboxy-gamma-tocopherol + 3 H2O + 2 NADP+  (endoplasmic reticulum)
   Genes: CYP4F11
   Evidence: PMID 11997390

23. HMR_6470
   13-carboxy-gamma-tocopherol + ATP + CoA + 2 H2O + NAD+ + O2 → 11-carboxy-gamma-chromanol + AMP + 2 H+ + H2O2 + NADH + PPi + propanoyl-CoA  (mitochondria)

24. HMR_6471, EC 1.1.1.35, 1.3.3.6, 2.3.1.154, 2.3.1.16, 3.1.2.2, 4.2.1.17, 5.1.99.4, 6.2.1.-
   11-carboxy-gamma-chromanol + ATP + CoA + 2 H2O + NAD+ + O2 → 9-carboxy-gamma-chromanol + acetyl-CoA + AMP + 2 H+ + H2O2 + NADH + PPi  (mitochondria)
   Genes: ACAA1 or HSD17B10 or HADHA or ACOX3 or ACOT7 or ACOT8 or ACOT2 or ECHS1 or SLC27A1 or HSD17B4 or HADHB or HADH or SLC27A2 or SLC27A3 or AASDH or ACOX1 or ACSF2 or SLC27A4 or ACAA2 or ACSF3 or ACOT4 or ACOT1 or AMACR

25. HMR_6472, EC 1.1.1.35, 1.3.3.6, 2.3.1.154, 2.3.1.16, 3.1.2.2, 4.2.1.17, 5.1.99.4, 6.2.1.-
   9-carboxy-gamma-chromanol + ATP + CoA + 2 H2O + NAD+ + O2 → 7-carboxy-gamma-chromanol + AMP + 2 H+ + H2O2 + NADH + PPi + propanoyl-CoA  (mitochondria)
   Genes: ACAA1 or HSD17B10 or HADHA or ACOX3 or ACOT7 or ACOT8 or ACOT2 or ECHS1 or SLC27A1 or HSD17B4 or HADHB or HADH or SLC27A2 or SLC27A3 or AASDH or ACOX1 or ACSF2 or SLC27A4 or ACAA2 or ACSF3 or ACOT4 or ACOT1 or AMACR

26. HMR_6473, EC 1.1.1.35, 1.3.3.6, 2.3.1.154, 2.3.1.16, 3.1.2.2, 4.2.1.17, 5.1.99.4, 6.2.1.-
   7-carboxy-gamma-chromanol + ATP + CoA + 2 H2O + NAD+ + O2 → 5-carboxy-gamma-chromanol + acetyl-CoA + AMP + 2 H+ + H2O2 + NADH + PPi  (mitochondria)
   Genes: ACAA1 or HSD17B10 or HADHA or ACOX3 or ACOT7 or ACOT8 or ACOT2 or ECHS1 or SLC27A1 or HSD17B4 or HADHB or HADH or SLC27A2 or SLC27A3 or AASDH or ACOX1 or ACSF2 or SLC27A4 or ACAA2 or ACSF3 or ACOT4 or ACOT1 or AMACR

27. HMR_6476, EC 1.14.13.30
   alpha-tocopherol + H+ + NADPH + O2 → 13-hydroxy-alpha-tocopherol + H2O + NADP+  (cytosol)
   Genes: CYP4F11
   Evidence: PMID 11997390

28. HMR_6478, EC 1.14.13.30
   13-hydroxy-alpha-tocopherol + H+ + 2 NADPH + 2 O2 → 13-carboxy-alpha-tocopherol + 3 H2O + 2 NADP+  (cytosol)
   Genes: CYP4F11
   Evidence: PMID 11997390

29. HMR_6477, EC 1.14.13.30
   alpha-tocopherol + H+ + NADPH + O2 → 13-hydroxy-alpha-tocopherol + H2O + NADP+  (endoplasmic reticulum)
   Genes: CYP4F11
   Evidence: PMID 11997390

30. HMR_6479, EC 1.14.13.30
   13-hydroxy-alpha-tocopherol + H+ + 2 NADPH + 2 O2 → 13-carboxy-alpha-tocopherol + 3 H2O + 2 NADP+  (endoplasmic reticulum)
   Genes: CYP4F11
   Evidence: PMID 11997390

31. HMR_6482
   13-carboxy-alpha-tocopherol + ATP + CoA + 2 H2O + NAD+ + O2 → 11-carboxy-alpha-chromanol + AMP + 2 H+ + H2O2 + NADH + PPi + propanoyl-CoA  (mitochondria)

32. HMR_6484, EC 1.1.1.35, 1.3.3.6, 2.3.1.154, 2.3.1.16, 3.1.2.2, 4.2.1.17, 5.1.99.4, 6.2.1.-
   11-carboxy-alpha-chromanol + ATP + CoA + 2 H2O + NAD+ + O2 → 9-carboxy-alpha-chromanol + acetyl-CoA + AMP + 2 H+ + H2O2 + NADH + PPi  (mitochondria)
   Genes: ACAA1 or HSD17B10 or HADHA or ACOX3 or ACOT7 or ACOT8 or ACOT2 or ECHS1 or SLC27A1 or HSD17B4 or HADHB or HADH or SLC27A2 or SLC27A3 or AASDH or ACOX1 or ACSF2 or SLC27A4 or ACAA2 or ACSF3 or ACOT4 or ACOT1 or AMACR

33. HMR_6486, EC 1.1.1.35, 1.3.3.6, 2.3.1.154, 2.3.1.16, 3.1.2.2, 4.2.1.17, 5.1.99.4, 6.2.1.-
   9-carboxy-alpha-chromanol + ATP + CoA + 2 H2O + NAD+ + O2 → 7-carboxy-alpha-chromanol + AMP + 2 H+ + H2O2 + NADH + PPi + propanoyl-CoA  (mitochondria)
   Genes: ACAA1 or HSD17B10 or HADHA or ACOX3 or ACOT7 or ACOT8 or ACOT2 or ECHS1 or SLC27A1 or HSD17B4 or HADHB or HADH or SLC27A2 or SLC27A3 or AASDH or ACOX1 or ACSF2 or SLC27A4 or ACAA2 or ACSF3 or ACOT4 or ACOT1 or AMACR

34. HMR_6488
   7-carboxy-alpha-chromanol + ATP + CoA + 2 H2O + NAD+ + O2 → 5-carboxy-alpha-chromanol + acetyl-CoA + AMP + 2 H+ + H2O2 + NADH + PPi  (mitochondria)

35. HMR_6490, EC 2.4.1.17
   gamma-carboxyethyl-hydroxychroman + UDP-glucuronate → gamma-CEHC-glucuronide + UDP  (cytosol)
   Genes: UGT1A6 or UGT1A1
   Evidence: PMID 10191290

36. HMR_6492, EC 3.2.1.31
   gamma-CEHC-glucuronide + H2O ⇌ gamma-carboxyethyl-hydroxychroman + glucuronate + H+  (cytosol)
   Genes: GUSB
   Evidence: PMID 10191290

37. HMR_6495, EC 2.4.1.17
   3-carboxy-alpha-chromanol + UDP-glucuronate → alpha-CEHC-glucuronide + UDP  (cytosol)
   Genes: UGT1A6 or UGT1A1
   Evidence: PMID 10191290

38. HMR_6496, EC 3.2.1.31
   alpha-CEHC-glucuronide + H2O → 3-carboxy-alpha-chromanol + glucuronate + H+  (cytosol)
   Genes: GUSB
   Evidence: PMID 10191290, 11818531, 11087858, 10690708

Genes: CYP4F11, ACAA1, HSD17B10, HADHA, ACOX3, ACOT7, ACOT8, ACOT2, ECHS1, SLC27A1, HSD17B4, HADHB, HADH, SLC27A2, SLC27A3, AASDH, ACOX1, ACSF2, SLC27A4, ACAA2, ACSF3, ACOT4, ACOT1, AMACR, DECR1, ECI1, ECI2, DECR2, UGT1A6, UGT1A1, GUSB